One subsystem of 856.21 (emmamglass/Bacterial_Pathogens_GENRE_Database), a genome-scale metabolic model of Fusobacterium varium: 28 reactions and 36 genes.
The model file names no subsystems; reactions are grouped by the subsystem or pathway that their identifiers have in BiGG, VMH, KEGG or MetaCyc, so a group may be only a fragment of its pathway.
The model names genes by KEGG entries, such as lsz:JCM16776_1699. These are probably homologs, not this organism's own genes.

reaction | equation | compartment | EC | gene rule | PMID
Protein-N(pai)-phosphohistidine:sugar N(pai)-phosphotransferase | N-Acetylmuramate + Protein N-pros-phosphohistidine ⇌ 2-acetamido-3-O-[(1R)-1-carboxylatoethyl]-2-deoxy-6-O-phosphonato-beta-D-glucopyranose + Protein histidine | cytosol | 2.7.1.69 | lsz:JCM16776_1699 or ful:C4N20_15545 or hhl:Halha_1457 | -
Protein-N(pai)-phosphohistidine:sugar N(pai)-phosphotransferase | N-Acetyl-beta-D-glucosamine + Protein N-pros-phosphohistidine ⇌ N-Acetyl-D-glucosamine 6-phosphate + Protein histidine | cytosol | 2.7.1.69 | cgx:SB89_12760 or fva:FV113G1_05050 or fva:FV113G1_19120 | -
N-Acetyl-D-glucosamine 6-phosphate 2-epimerase | N-Acetyl-D-glucosamine 6-phosphate ⇌ N-Acetylmannosamine 6-phosphate | cytosol | 5.1.3.9 | fva:FV113G1_05840 or fva:FV113G1_02180 | -
N-Acetyl-D-glucosamine-6-phosphate amidohydrolase | H2O + N-Acetyl-D-glucosamine 6-phosphate ⇌ Acetate + D-Glucosamine phosphate | cytosol | 3.5.1.25 | fva:FV113G1_09280 or cth:Cthe_2190 | -
Phosphoglucosamine Mutase | D-Glucosamine phosphate ⇌ D-Glucosamine1-phosphate | cytosol | 5.4.2.10 | fva:FV113G1_34030 | -
Glucosamine-1-Phosphate N-Acetyltransferase | Acetyl-CoA + D-Glucosamine1-phosphate → CoA + H+ + N-Acetyl-D-glucosamine1-phosphate | cytosol | 2.3.1.157 | ful:C4N20_09040 or coz:A3Q34_10520 | -
Udp-N-Acetylglucosamine Diphosphorylase | N-Acetyl-D-glucosamine1-phosphate + UTP ⇌ PPi + UDP-N-acetylglucosamine | cytosol | 2.7.7.23 | ful:C4N20_09040 or coz:A3Q34_10520 | -
Udp-N-Acetylglucosamine Hydro-Lyase (Inverting; Udp-2-Acetamido-2,6-Dideoxy-Beta-L-Arabino-Hexos-4-Ulose-Forming) | UDP-N-acetylglucosamine → UDP-2-acetamido-2,6-dideoxy-beta-L-arabino-4-hexulose + H2O | cytosol | 4.2.1.115 | fva:FV113G1_07620 or gah:GAH_01467 or fnu:FN1689 | -
UDP-N-acetyl-D-glucosamine 2-epimerase | UDP-N-acetylglucosamine ⇌ UDP-N-acetyl-D-mannosamine | cytosol | 5.1.3.14 | fva:FV113G1_25490 or fva:FV113G1_10220 or btho:Btheta7330_01876 | -
UDP-N-acetyl-D-mannosamine:NAD+ 1-oxidoreductase | H2O + 2 NAD + UDP-N-acetyl-D-mannosamine ⇌ UDP-N-acetyl-D-mannosaminouronate + 2 NADH + 3 H+ | cytosol | 1.1.1.-, 1.1.1.336 | ful:C4N20_10930 | -
Phosphoenolpyruvate:Udp-N-Acetyl-D-Glucosamine 1-Carboxyvinyl-Transferase | UDP-N-acetylglucosamine + Phosphoenolpyruvate → UDP-N-acetylglucosamine enolpyruvate + Phosphate | cytosol | 2.5.1.7 | fva:FV113G1_01880 | -
UDP-N-acetylmuramate:NADP+ oxidoreductase | NADP + UDP-MurNAc ⇌ NADPH + H+ + UDP-N-acetylglucosamine enolpyruvate | cytosol | 1.1.1.158, 1.3.1.98 | ful:C4N20_06455 | -
UDP-N-acetylmuramate:NADP+ oxidoreductase | UDP-MurNAc + NAD ⇌ NADH + H+ + UDP-N-acetylglucosamine enolpyruvate | cytosol | 1.1.1.158, 1.3.1.98 | ful:C4N20_06455 | -
Atp:D-Glucosamine 6-Phosphotransferase | GLUM + ATP ⇌ ADP + H+ + D-Glucosamine phosphate | cytosol | 2.7.1.1, 2.7.1.8 | aman:B6F84_12245 | -
D-Glucosamine-6-Phosphate Aminohydrolase (Ketol Isomerizing) | H2O + D-Glucosamine phosphate ⇌ NH3 + 6-O-phosphonato-beta-D-fructofuranose | cytosol | 3.5.99.6 | ful:C4N20_13905 | -
Glucosamine-Phosphate N-Acetyltransferase | Acetyl-CoA + D-Glucosamine phosphate → CoA + H+ + N-Acetyl-D-glucosamine 6-phosphate | cytosol | 2.3.1.4 | ndv:NDEV_0533 | -
N-Acetylneuraminate pyruvate-lyase (N-acetyl-D-mannosamine-forming) | 5-acetamido-3,5-dideoxy-D-glycero-beta-D-galacto-non-2-ulopyranosonate ⇌ N-Acetyl-D-mannosamine + Pyruvate | cytosol | 4.1.3.3 | ful:C4N20_05225 | -
chitobiose N-acetylglucosaminohydrolase | Chitobiose + H2O ⇌ 2 N-Acetyl-beta-D-glucosamine | cytosol | 3.2.1.52 | gdj:Gdia_1396 | -
2,3-diacetamido-2,3-dideoxy-alpha-D-glucuronate 2-epimerase | UDP-2,3-diacetamido-2,3-dideoxy-alpha-D-glucuronate ⇌ UDP-2,3-diacetamido-2,3-dideoxy-alpha-D-mannuronate | cytosol | 5.1.3.23 | saf:SULAZ_0353 or bmet:BMMGA3_15100 | -
CDPglucose 4,6-hydro-lyase | CDP-glucose → CDP-4-dehydro-6-deoxy-D-glucose + H2O | cytosol | 4.2.1.45 | fva:FV113G1_10310 | -
CDP-4-dehydro-3,6-dideoxy-D-glucose:NAD+ 3-oxydoreductase | CDP-4-dehydro-3,6-dideoxy-D-glucose + H2O + NAD ⇌ NADH + H+ + CDP-4-dehydro-6-deoxy-D-glucose | cytosol | 1.17.1.1 | ful:C4N20_11250 | -
CDP-4-dehydro-3,6-dideoxy-D-glucose:NADP+ 3-oxydoreductase | H2O + NADP + CDP-4-dehydro-3,6-dideoxy-D-glucose ⇌ NADPH + H+ + CDP-4-dehydro-6-deoxy-D-glucose | cytosol | 1.17.1.1 | ful:C4N20_11250 | -
[1,4-(N-Acetyl-beta-D-glucosaminyl)]n glycanohydrolase | H2O ⇌ N-Acetyl-D-glucosaminide | cytosol | 3.2.1.14 | roc:HF520_08005 | -
[1,4-(N-Acetyl-beta-D-glucosaminyl)]n glycanohydrolase | H2O → N-Acetyl-beta-D-glucosamine | cytosol | 3.2.1.14 | roc:HF520_08005 | -
rxn04703 | H2O + 2 NAD + UDP-N-acetyl-D-galactosamine ⇌ UDP-N-acetyl-D-galactosaminuronic acid + 2 NADH + 3 H+ | cytosol | 1.1.1.- | fus:HMPREF0409_01486 | -
acetyl-CoA:UDP-4-amino-4,6-dideoxy-N-acetyl-beta-L-altrosamine 4-N-acetyltransferase | UDP-2-acetamido-4-amino-2,4,6-trideoxy-beta-L-altrose + Acetyl-CoA → CoA + H+ + UDP-2,4-bis(acetamido)-2,4,6-trideoxy-beta-L-altropyranose | cytosol | 2.3.1.-, 2.3.1.202 | pse:NH8B_3547 | -
UDP-2,4-bis(acetamido)-2,4,6-trideoxy-beta-L-altropyranose hydrolase | UDP-2,4-bis(acetamido)-2,4,6-trideoxy-beta-L-altropyranose + H2O ⇌ 2,4-Bis(acetamido)-2,4,6-trideoxy-beta-L-altropyranose + UDP | cytosol | 3.6.1.57 | jeo:JMA_28180 | -
phosphoenolpyruvate:2,4-bis(acetylamino)-2,4,6-trideoxy-beta-L-altropyranose transferase (phosphate-hydrolysing, 2,7-acetylamino-transfering, 2-carboxy-2-oxoethyl-forming) | H2O + Phosphoenolpyruvate + 2,4-Bis(acetamido)-2,4,6-trideoxy-beta-L-altropyranose → 5,7-Bis(acetylamino)-3,5,7,9-tetradeoxy-L-glycero-alpha-L-manno-2-nonulopyranosonic acid + Phosphate | cytosol | 2.5.1.97 | cbl:CLK_2105 | -

Subsystem: Amino sugar and nucleotide sugar metabolism